Pathway: Protein processing in endoplasmic reticulum - Mesorhizobium sp. WSM4904
KEGG pathway mews04141
Organism: Mesorhizobium sp. WSM4904 (Prokaryotes > Bacteria > Alphaproteobacteria > Mesorhizobium)
Derived from the reference map by orthology, which does not show that the pathway is active here.
Only part of this genome's gene assignments is listed here.
Class: Genetic Information Processing > Folding, sorting and degradation

Genes:
* htpG (QAZ47_25370): molecular chaperone HtpG [K04079]
* QAZ47_25330: Hsp20/alpha crystallin family protein [K13993]
